Cardiolipin Biosynthesis CL(22:5(7Z,10Z,13Z,16Z,19Z)/18:2(9Z,12Z)/16:0/22:5(7Z,10Z,13Z,16Z,19Z)) (SMP0243430)

Organism: Homo sapiens
Category: Metabolite Pathway / Metabolic

Reactions among these elements
1. Dihydroxyacetone phosphate + NADH => Glycerol 3-phosphate + NAD; catalysed by Glycerol-3-phosphate dehydrogenase [NAD(+)], cytoplasmic (GPD1)
2. Clupanodonoyl-CoA + Glycerol 3-phosphate => Coenzyme A + LysoPA(22:5(7Z,10Z,13Z,16Z,19Z)/0:0); catalysed by Glycerol-3-phosphate acyltransferase (GPAM)
3. LysoPA(22:5(7Z,10Z,13Z,16Z,19Z)/0:0) + Linoleoyl-CoA => PA(22:5(7Z,10Z,13Z,16Z,19Z)/18:2(9Z,12Z)) + Coenzyme A; catalysed by 1-Acyl-sn-glycerol-3-phosphate acyltransferase epsilon (AGPAT5)
4. Cytidine triphosphate + PA(22:5(7Z,10Z,13Z,16Z,19Z)/18:2(9Z,12Z)) => Pyrophosphate + CDP-DG(22:5(7Z,10Z,13Z,16Z,19Z)/18:2(9Z,12Z)); catalysed by Phosphatidate cytidylyltransferase 2 (CDS2)
5. CDP-DG(22:5(7Z,10Z,13Z,16Z,19Z)/18:2(9Z,12Z)) + Glycerol 3-phosphate => PGP(22:5(7Z,10Z,13Z,16Z,19Z)/18:2(9Z,12Z)) + Cytidine monophosphate; catalysed by CDP-diacylglycerol--glycerol-3-phosphate 3-phosphatidyltransferase, mitochondrial (PGS1)

Proteins
Glycerol-3-phosphate dehydrogenase [NAD(+)], cytoplasmic (GPD1, P21695); 1-Acyl-sn-glycerol-3-phosphate acyltransferase epsilon (AGPAT5, Q9NUQ2); Phosphatidate cytidylyltransferase 2 (CDS2, O95674); CDP-diacylglycerol--glycerol-3-phosphate 3-phosphatidyltransferase, mitochondrial (PGS1, Q32NB8); Phosphatidylglycerophosphatase and protein-tyrosine phosphatase 1 (PTPMT1, Q8WUK0); Cardiolipin synthase (CRLS1, Q9UJA2); Glycerol-3-phosphate acyltransferase

Genes in the diagram
GPAM

Metabolites
CDP-DG(16:0/22:5(7Z,10Z,13Z,16Z,19Z)); CDP-DG(22:5(7Z,10Z,13Z,16Z,19Z)/18:2(9Z,12Z)); Clupanodonoyl-CoA; Coenzyme A; Cytidine monophosphate; Cytidine triphosphate; Dihydroxyacetone phosphate; Glycerol 3-phosphate; Hydrogen Ion; Linoleoyl-CoA; LysoPA(22:5(7Z,10Z,13Z,16Z,19Z)/0:0); NAD; NADH; PA(22:5(7Z,10Z,13Z,16Z,19Z)/18:2(9Z,12Z)); PG(16:0/16:0); PGP(22:5(7Z,10Z,13Z,16Z,19Z)/18:2(9Z,12Z)); Phosphate; Pyrophosphate; Water

Summary
Cardiolipin (CL) is an important component of the inner mitochondrial membrane where it constitutes about 20% of the total lipid composition. It is essential for the optimal function of numerous enzymes that are involved in mitochondrial energy metabolism (Wikipedia). Cardiolipin biosynthesis occurs mainly in the mitochondria, but there also exists an alternative synthesis route for CDP-diacylglycerol that takes place in the endoplasmic reticulum. This second route may supplement this pathway. All membrane-localized enzymes are coloured dark green in the image. First, dihydroxyacetone phosphate (or glycerone phosphate) from glycolysis is used by the cytosolic enzyme glycerol-3-phosphate dehydrogenase [NAD(+)] to synthesize sn-glycerol 3-phosphate. Second, the mitochondrial outer membrane enzyme glycerol-3-phosphate acyltransferase esterifies an acyl-group to the sn-1 position of sn-glycerol 3-phosphate to form 1-acyl-sn-glycerol 3-phosphate (lysophosphatidic acid or LPA). Third, the enzyme 1-acyl-sn-glycerol-3-phosphate acyltransferase converts LPA into phosphatidic acid (PA or 1,2-diacyl-sn-glycerol 3-phosphate) by esterifying an acyl-group to the sn-2 position of the glycerol backbone. PA is then transferred to the inner mitochondrial membrane to continue cardiolipin synthesis. Fourth, magnesium-dependent phosphatidate cytidylyltransferase catalyzes the conversion of PA into CDP-diacylglycerol. Fifth, CDP-diacylglycerol--glycerol-3-phosphate 3-phosphatidyltransferase synthesizes phosphatidylglycerophosphate (PGP). Sixth, phosphatidylglycerophosphatase and protein-tyrosine phosphatase dephosphorylates PGP to form phosphatidylglycerol (PG). Last, cardiolipin synthase catalyzes the synthesis of cardiolipin by transferring a phosphatidyl group from a second CDP-diacylglycerol to PG. It requires a divalent metal cation cofactor.

References
PMID 16678169, PMID 21173190, PMID 22409430, PMID 18238778, PMID 16460752, PMID 24549054, PMID 7772607, PMID 14702039, PMID 17974005